halo_metacycmodel_50 (Halo-GEM): flavin biosynthesis I (bacteria and plants)
Organism: an organism that the file does not name
9 reactions and 9 genes.

1. GTP cyclohydrolase II, EC 3.5.4.25
   GTP + 3 H2O => 2,5-diamino-6-(5-phospho-D-ribosylamino)pyrimidin-4(3H)-one + formate + diphosphate + 2 H+  (system)
   Genes: g0632 or g1740 or g2948

2. diaminohydroxyphosphoribosylaminopyrimidine deaminase, EC 3.5.4.26
   2,5-diamino-6-(5-phospho-D-ribosylamino)pyrimidin-4(3H)-one + H+ + H2O => ammonium + 5-amino-6-(5-phospho-D-ribosylamino)uracil  (system)
   Genes: g0633

3. 5-amino-6-(5-phosphoribosylamino)uracil reductase, EC 1.1.1.193
   5-amino-6-(5-phospho-D-ribosylamino)uracil + NADPH + H+ => 5-amino-6-(5-phospho-D-ribitylamino)uracil + NADP+  (system)
   Genes: g0633

4. 5-amino-6-(5-phospho-D-ribitylamino)uracil phosphatase, EC 3.1.3.104
   5-amino-6-(5-phospho-D-ribitylamino)uracil + H2O => 5-amino-6-(D-ribitylamino)uracil + phosphate  (system)
   Genes: g1803

5. 6,7-dimethyl-8-ribityllumazine synthase, EC 2.5.1.78
   5-amino-6-(D-ribitylamino)uracil + 1-deoxy-L-glycero-tetrulose 4-phosphate => 6,7-dimethyl-8-(1-D-ribityl)lumazine + H+ + phosphate + 2 H2O  (system)
   Genes: g0631 or g1443

6. riboflavine synthetase;riboflavin synthase;riboflaving synthase, EC 2.5.1.9
   2 6,7-dimethyl-8-(1-D-ribityl)lumazine + H+ => 5-amino-6-(D-ribitylamino)uracil + riboflavin  (system)
   Genes: g3666

7. riboflavin kinase, EC 2.7.1.26
   ATP + riboflavin => ADP + FMN + H+  (system)
   Genes: g1339

8. FAD synthetase;FMN adenylyltransferase, EC 2.7.7.2
   ATP + FMN + H+ => FAD + diphosphate  (system)
   Genes: g1339

9. 3,4-dihydroxy-2-butanone-4-phosphate synthase;3,4-dihydroxy-2-butanone 4-phosphate synthase;3,4 dihydroxy-2-butanone-4-phosphate synthase, EC 4.1.99.12
   D-ribulose 5-phosphate => 1-deoxy-L-glycero-tetrulose 4-phosphate + formate + H+  (system)
   Genes: g0632